Triacylglycerol metabolism in an organism or community that the file does not name
Subsystem of TBhypometabat3815Balanced (celawson87/reverseEcology), a genome-scale metabolic model of an organism or community that the file does not name. It holds 42 reactions and 1 gene.

reaction | equation | compartment | EC | gene rule | PMID
Lysophospholipase L2 (2-acylglycerophosphoglycerol, n-C18:1) | H2O + 2-Acyl-sn-glycero-3-phosphoglycerol octadec-11-enoyl ⇌ H+ + octadecenoate + Glycerophosphoglycerol | cytoplasm | 3.1.1.5 | kb|g.234910.CDS.984 | -
Lysophospholipase L1 (2-acylglycerophosphoglycerol, n-C16:1) (periplasm) | H2O + 1-Acyl-sn-glycero-3-phosphoglycerol hexadec-9-enoyl ⇌ H+ + Glycerophosphoglycerol + hexadecenoate | cytoplasm | 3.1.1.5 | kb|g.234910.CDS.984 | -
Lysophospholipase L1 (2-acylglycerophosphoglycerol, n-C18:1) (periplasm) | H2O + 1-Acyl-sn-glycero-3-phosphoglycerol octadec-11-enoyl ⇌ H+ + octadecenoate + Glycerophosphoglycerol | cytoplasm | 3.1.1.5 | kb|g.234910.CDS.984 | -
Lysophospholipase L1 (2-acylglycerophosphoglycerol, n-C14:1) (periplasm) | H2O + 1-Acyl-sn-glycero-3-phosphoglycerol tetradec-7-enoyl ⇌ H+ + Glycerophosphoglycerol + tetradecenoate | cytoplasm | 3.1.1.5 | kb|g.234910.CDS.984 | -
Lysophospholipase L1 (2-acylglycerophosphoglycerol, n-C18:0) (periplasm) | H2O + 1-Acyl-sn-glycero-3-phosphoglycerol octadecanoyl ⇌ H+ + Glycerophosphoglycerol + ocdca | cytoplasm | 3.1.1.5 | kb|g.234910.CDS.984 | -
Lysophospholipase L2 (2-acylglycerophosphotidate, n-C18:0) | H2O + 2-octadecanoyl-sn-glycerol 3-phosphate ⇌ H+ + Glycerol-3-phosphate + ocdca | cytoplasm | 3.1.1.5 | kb|g.234910.CDS.984 | -
Lysophospholipase L1 (2-acylglycerophosphotidate, n-C16:1) (periplasm) | H2O + 1-hexadec-9-enoyl-sn-glycerol 3-phosphate ⇌ H+ + hexadecenoate + Glycerol-3-phosphate | cytoplasm | 3.1.1.5 | kb|g.234910.CDS.984 | -
Lysophospholipase L2 (2-acylglycerophosphotidate, n-C18:1) | H2O + 2-octadec-11-enoyl-sn-glycerol 3-phosphate ⇌ H+ + octadecenoate + Glycerol-3-phosphate | cytoplasm | 3.1.1.5 | kb|g.234910.CDS.984 | -
Lysophospholipase L2 (2-acylglycerophosphotidate, n-C12:0) | H2O + 2-dodecanoyl-sn-glycerol 3-phosphate ⇌ H+ + Glycerol-3-phosphate + ddca | cytoplasm | 3.1.1.5 | kb|g.234910.CDS.984 | -
Lysophospholipase L1 (2-acylglycerophosphotidate, n-C16:0) (periplasm) | H2O + 1-hexadecanoyl-sn-glycerol 3-phosphate ⇌ H+ + Glycerol-3-phosphate + Palmitate | cytoplasm | 3.1.1.5 | kb|g.234910.CDS.984 | -
Lysophospholipase L2 (2-acylglycerophosphotidate, n-C16:1) | H2O + 2-hexadec-9-enoyl-sn-glycerol 3-phosphate ⇌ H+ + hexadecenoate + Glycerol-3-phosphate | cytoplasm | 3.1.1.5 | kb|g.234910.CDS.984 | -
Lysophospholipase L1 (2-acylglycerophosphotidate, n-C18:1) (periplasm) | H2O + 1-octadec-11-enoyl-sn-glycerol 3-phosphate ⇌ H+ + octadecenoate + Glycerol-3-phosphate | cytoplasm | 3.1.1.5 | kb|g.234910.CDS.984 | -
Lysophospholipase L2 (2-acylglycerophosphotidate, n-C14:0) | H2O + 2-tetradecanoyl-sn-glycerol 3-phosphate ⇌ H+ + Glycerol-3-phosphate + Myristic acid | cytoplasm | 3.1.1.5 | kb|g.234910.CDS.984 | -
Lysophospholipase L1 (2-acylglycerophosphotidate, n-C12:0) (periplasm) | H2O + 1-dodecanoyl-sn-glycerol 3-phosphate ⇌ H+ + Glycerol-3-phosphate + ddca | cytoplasm | 3.1.1.5 | kb|g.234910.CDS.984 | -
Lysophospholipase L1 (2-acylglycerophosphotidate, n-C18:0) (periplasm) | H2O + 1-octadecanoyl-sn-glycerol 3-phosphate ⇌ H+ + Glycerol-3-phosphate + ocdca | cytoplasm | 3.1.1.5 | kb|g.234910.CDS.984 | -
Lysophospholipase L2 (2-acylglycerophosphotidate, n-C16:0) | H2O + 2-hexadecanoyl-sn-glycerol 3-phosphate ⇌ H+ + Glycerol-3-phosphate + Palmitate | cytoplasm | 3.1.1.5 | kb|g.234910.CDS.984 | -
Lysophospholipase L1 (2-acylglycerophosphotidate, n-C14:0) (periplasm) | H2O + 1-tetradecanoyl-sn-glycerol 3-phosphate ⇌ H+ + Glycerol-3-phosphate + Myristic acid | cytoplasm | 3.1.1.5 | kb|g.234910.CDS.984 | -
Lysophospholipase L1 (2-acylglycerophosphoglycerol, n-C14:0) (periplasm) | H2O + 1-Acyl-sn-glycero-3-phosphoglycerol tetradecanoyl ⇌ H+ + Glycerophosphoglycerol + Myristic acid | cytoplasm | 3.1.1.5 | kb|g.234910.CDS.984 | -
Lysophospholipase L2 (2-acylglycerophosphoglycerol, n-C18:0) | H2O + 2-Acyl-sn-glycero-3-phosphoglycerol octadecanoyl ⇌ H+ + Glycerophosphoglycerol + ocdca | cytoplasm | 3.1.1.5 | kb|g.234910.CDS.984 | -
Lysophospholipase L2 (2-acylglycerophosphoethanolamine, n-C18:0) | H2O + 2-Acyl-sn-glycero-3-phosphoethanolamine (n-C18:0) ⇌ H+ + Glycerophosphoethanolamine + ocdca | cytoplasm | 3.1.1.5 | kb|g.234910.CDS.984 | -
Lysophospholipase L1 (2-acylglycerophosphoethanolamine, n-C16:1) (periplasm) | H2O + 1-Acyl-sn-glycero-3-phosphoethanolamine hexadec-9-enoyl ⇌ H+ + hexadecenoate + Glycerophosphoethanolamine | cytoplasm | 3.1.1.5 | kb|g.234910.CDS.984 | -
Lysophospholipase L1 (2-acylglycerophosphoethanolamine, n-C18:1) (periplasm) | H2O + L-2-Lysophosphatidylethanolamine ⇌ H+ + octadecenoate + Glycerophosphoethanolamine | cytoplasm | 3.1.1.5 | kb|g.234910.CDS.984 | -
Lysophospholipase L2 (2-acylglycerophosphoethanolamine, n-C18:1) | H2O + 2-Acyl-sn-glycero-3-phosphoethanolamine octadec-11-enoyl ⇌ H+ + octadecenoate + Glycerophosphoethanolamine | cytoplasm | 3.1.1.5 | kb|g.234910.CDS.984 | -
Lysophospholipase L1 (2-acylglycerophosphoethanolamine, n-C12:0) (periplasm) | H2O + 1-Acyl-sn-glycero-3-phosphoethanolamine dodecanoyl ⇌ H+ + Glycerophosphoethanolamine + ddca | cytoplasm | 3.1.1.5 | kb|g.234910.CDS.984 | -
Lysophospholipase L1 (2-acylglycerophosphoethanolamine, n-C16:0) (periplasm) | H2O + 1-Acyl-sn-glycero-3-phosphoethanolamine hexadecanoyl ⇌ H+ + Glycerophosphoethanolamine + Palmitate | cytoplasm | 3.1.1.5 | kb|g.234910.CDS.984 | -
Lysophospholipase L2 (2-acylglycerophosphoethanolamine, n-C16:0) | H2O + 2-Acyl-sn-glycero-3-phosphoethanolamine (n-C16:0) ⇌ H+ + Glycerophosphoethanolamine + Palmitate | cytoplasm | 3.1.1.5 | kb|g.234910.CDS.984 | -
Lysophospholipase L2 (2-acylglycerophosphoglycerol, n-C16:0) | H2O + 2-Acyl-sn-glycero-3-phosphoglycerol hexadecanoyl ⇌ H+ + Glycerophosphoglycerol + Palmitate | cytoplasm | 3.1.1.5 | kb|g.234910.CDS.984 | -
Lysophospholipase L1 (2-acylglycerophosphoglycerol, n-C16:0) (periplasm) | H2O + 1-Acyl-sn-glycero-3-phosphoglycerol hexadecanoyl ⇌ H+ + Glycerophosphoglycerol + Palmitate | cytoplasm | 3.1.1.5 | kb|g.234910.CDS.984 | -
Lysophospholipase L1 (2-acylglycerophosphoglycerol, n-C12:0) (periplasm) | H2O + 1-Acyl-sn-glycero-3-phosphoglycerol dodecanoyl ⇌ H+ + Glycerophosphoglycerol + ddca | cytoplasm | 3.1.1.5 | kb|g.234910.CDS.984 | -
Lysophospholipase L2 (2-acylglycerophosphoethanolamine, n-C12:0) | H2O + 2-Acyl-sn-glycero-3-phosphoethanolamine dodecanoyl ⇌ H+ + Glycerophosphoethanolamine + ddca | cytoplasm | 3.1.1.5 | kb|g.234910.CDS.984 | -
Lysophospholipase L2 (2-acylglycerophosphoethanolamine, n-C16:1) | H2O + 2-Acyl-sn-glycero-3-phosphoethanolamine hexadec-9-enoyl ⇌ H+ + hexadecenoate + Glycerophosphoethanolamine | cytoplasm | 3.1.1.5 | kb|g.234910.CDS.984 | -
Lysophospholipase L1 (2-acylglycerophosphoethanolamine, n-C14:1) (periplasm) | H2O + 1-Acyl-sn-glycero-3-phosphoethanolamine tetradec-7-enoyl ⇌ H+ + Glycerophosphoethanolamine + tetradecenoate | cytoplasm | 3.1.1.5 | kb|g.234910.CDS.984 | -
Lysophospholipase L1 (2-acylglycerophosphoethanolamine, n-C14:0) (periplasm) | H2O + 1-Acyl-sn-glycero-3-phosphoethanolamine tetradecanoyl ⇌ H+ + Glycerophosphoethanolamine + Myristic acid | cytoplasm | 3.1.1.5 | kb|g.234910.CDS.984 | -
Lysophospholipase L2 (2-acylglycerophosphoethanolamine, n-C14:0) | H2O + 2-Acyl-sn-glycero-3-phosphoethanolamine tetradecanoyl ⇌ H+ + Glycerophosphoethanolamine + Myristic acid | cytoplasm | 3.1.1.5 | kb|g.234910.CDS.984 | -
Lysophospholipase L2 (2-acylglycerophosphoglycerol, n-C14:0) | H2O + 2-Acyl-sn-glycero-3-phosphoglycerol tetradecanoyl ⇌ H+ + Glycerophosphoglycerol + Myristic acid | cytoplasm | 3.1.1.5 | kb|g.234910.CDS.984 | -
Lysophospholipase L2 (2-acylglycerophosphoglycerol, n-C12:0) | H2O + 2-Acyl-sn-glycero-3-phosphoglycerol dodecanoyl ⇌ H+ + Glycerophosphoglycerol + ddca | cytoplasm | 3.1.1.5 | kb|g.234910.CDS.984 | -
Lysophospholipase L2 (2-acylglycerophosphoglycerol, n-C16:1) | H2O + 2-Acyl-sn-glycero-3-phosphoglycerol hexadec-9-enoyl ⇌ H+ + Glycerophosphoglycerol + hexadecenoate | cytoplasm | 3.1.1.5 | kb|g.234910.CDS.984 | -
Lysophospholipase L2 (2-acylglycerophosphoethanolamine, n-C14:1) | H2O + 2-Acyl-sn-glycero-3-phosphoethanolamine tetradec-7-enoyl → H+ + Glycerophosphoethanolamine + tetradecenoate | cytoplasm | 3.1.1.5 | kb|g.234910.CDS.984 | -
Lysophospholipase L2 (2-acylglycerophosphoglycerol, n-C14:1) | H2O + 2-Acyl-sn-glycero-3-phosphoglycerol tetradec-7-enoyl → H+ + Glycerophosphoglycerol + tetradecenoate | cytoplasm | 3.1.1.5 | kb|g.234910.CDS.984 | -
Lysophospholipase L1 (2-acylglycerophosphoethanolamine, n-C18:0) (periplasm) | H2O + 2-Acyl-sn-glycero-3-phosphoethanolamine (n-C18:0) → H+ + Glycerophosphoethanolamine + ocdca | cytoplasm | 3.1.1.5 | kb|g.234910.CDS.984 | -
Lysophospholipase L2 (2-acylglycerophosphotidate, n-C14:1) | H2O + 2-tetradec-7-enoyl-sn-glycerol 3-phosphate → H+ + Glycerol-3-phosphate + tetradecenoate | cytoplasm | 3.1.1.5 | kb|g.234910.CDS.984 | -
Lysophospholipase L1 (2-acylglycerophosphotidate, n-C14:1) (periplasm) | H2O + 1-tetradec-7-enoyl-sn-glycerol 3-phosphate → H+ + Glycerol-3-phosphate + tetradecenoate | cytoplasm | 3.1.1.5 | kb|g.234910.CDS.984 | -